Pathway: Biosynthesis of nucleotide sugars - Pseudothermotoga hypogea
KEGG pathway phy01250
Organism: Pseudothermotoga hypogea (Prokaryotes > Bacteria > Thermotogota > Pseudothermotoga)
The steps and any description are KEGG's general ones. This genome's genes are matched to them by orthology.
Only part of this genome's gene assignments is listed here.
Class: Pathway map

UDP-MurNAc biosynthesis, Fru-6P => UDP-MurNAc (module M00995, complete in this genome):
1) D-Fructose 6-phosphate => D-Glucosamine 6-phosphate. L-Glutamine + D-Fructose 6-phosphate <=> L-Glutamate + D-Glucosamine 6-phosphate (R00768, EC 2.6.1.16). Catalysed by glutamine---fructose-6-phosphate transaminase (isomerizing): AJ81_01470, AJ81_10475.
2) D-Glucosamine 6-phosphate => alpha-D-Glucosamine 1-phosphate. alpha-D-Glucosamine 1-phosphate <=> D-Glucosamine 6-phosphate (R02060, EC 5.4.2.10). Catalysed by phosphoglucosamine mutase: glmM (AJ81_07320).
3) alpha-D-Glucosamine 1-phosphate => N-Acetyl-alpha-D-glucosamine 1-phosphate. Acetyl-CoA + alpha-D-Glucosamine 1-phosphate <=> CoA + N-Acetyl-alpha-D-glucosamine 1-phosphate (R05332, EC 2.3.1.157). Catalysed by bifunctional UDP-N-acetylglucosamine pyrophosphorylase / glucosamine-1-phosphate N-acetyltransferase: glmU (AJ81_00535).
4) N-Acetyl-alpha-D-glucosamine 1-phosphate => UDP-N-acetyl-alpha-D-glucosamine. UTP + N-Acetyl-alpha-D-glucosamine 1-phosphate <=> Diphosphate + UDP-N-acetyl-alpha-D-glucosamine (R00416, EC 2.7.7.23). Catalysed by bifunctional UDP-N-acetylglucosamine pyrophosphorylase / glucosamine-1-phosphate N-acetyltransferase: glmU.
5) UDP-N-acetyl-alpha-D-glucosamine => UDP-N-acetyl-3-(1-carboxyvinyl)-D-glucosamine. Phosphoenolpyruvate + UDP-N-acetyl-alpha-D-glucosamine <=> UDP-N-acetyl-3-(1-carboxyvinyl)-D-glucosamine + Orthophosphate (R00660, EC 2.5.1.7). Catalysed by UDP-N-acetylglucosamine 1-carboxyvinyltransferase: AJ81_01300.
6) UDP-N-acetyl-3-(1-carboxyvinyl)-D-glucosamine => UDP-N-acetylmuramate. UDP-N-acetylmuramate + NAD+ <=> UDP-N-acetyl-3-(1-carboxyvinyl)-D-glucosamine + NADH + H+ (R03191, EC 1.3.1.98). Catalysed by UDP-N-acetylmuramate dehydrogenase: AJ81_07330. Alternatively: UDP-N-acetylmuramate + NADP+ <=> UDP-N-acetyl-3-(1-carboxyvinyl)-D-glucosamine + NADPH + H+ (R03192, EC 1.3.1.98). Catalysed by UDP-N-acetylmuramate dehydrogenase: AJ81_07330.

GDP-Man biosynthesis, Fru-6P => GDP-Man (module M01000, complete in this genome):
1) D-Fructose 6-phosphate <=> D-Mannose 6-phosphate. D-Mannose 6-phosphate <=> D-Fructose 6-phosphate (R00772, EC 5.3.1.8). Catalysed by mannose-6-phosphate isomerase: AJ81_07825.
2) D-Mannose 6-phosphate <=> D-Mannose 1-phosphate (R01818, EC 5.4.2.8). Catalysed by phosphomannomutase: AJ81_02140.
3) D-Mannose 1-phosphate => GDP-mannose. GTP + D-Mannose 1-phosphate <=> Diphosphate + GDP-mannose (R00885, EC 2.7.7.13). Catalysed by mannose-1-phosphate guanylyltransferase: AJ81_01125.

UDP-Gal biosynthesis, Gal => UDP-Gal (module M00554, complete in this genome):
1) alpha-D-Galactose => alpha-D-Galactose 1-phosphate. ATP + alpha-D-Galactose <=> ADP + alpha-D-Galactose 1-phosphate (R01092, EC 2.7.1.6). Catalysed by galactokinase: AJ81_08650.
2) alpha-D-Galactose 1-phosphate => UDP-alpha-D-galactose. UDP-glucose + alpha-D-Galactose 1-phosphate <=> D-Glucose 1-phosphate + UDP-alpha-D-galactose (R00955, EC 2.7.7.12). Catalysed by UDPglucose--hexose-1-phosphate uridylyltransferase: AJ81_04540, AJ81_08655.

UDP-ManNAc3NAcA biosynthesis, UDP-GlcNAc => UDP-ManNAc3NAcA (module M01035, partly present):
1) UDP-N-acetyl-alpha-D-glucosamine => UDP-N-acetyl-2-amino-2-deoxy-D-glucuronate. UDP-N-acetyl-alpha-D-glucosamine + 2 NAD+ + H2O <=> UDP-N-acetyl-2-amino-2-deoxy-D-glucuronate + 2 NADH + 2 H+ (R00421, EC 1.1.1.136). Catalysed by UDP-N-acetyl-D-glucosamine dehydrogenase: AJ81_03610.
2) UDP-N-acetyl-2-amino-2-deoxy-D-glucuronate => UDP-2-acetamido-2-deoxy-alpha-D-ribo-hex-3-uluronate. UDP-N-acetyl-2-amino-2-deoxy-D-glucuronate + NAD+ <=> UDP-2-acetamido-2-deoxy-alpha-D-ribo-hex-3-uluronate + NADH + H+ (R10140, EC 1.1.1.335). Catalysed by UDP-N-acetyl-2-amino-2-deoxyglucuronate dehydrogenase: AJ81_09400.
3) UDP-2-acetamido-2-deoxy-alpha-D-ribo-hex-3-uluronate => UDP-2-acetamido-3-amino-2,3-dideoxy-alpha-D-glucuronate. Reaction R10141.
4) UDP-2-acetamido-3-amino-2,3-dideoxy-alpha-D-glucuronate => UDP-2,3-diacetamido-2,3-dideoxy-alpha-D-glucuronate. Reaction R10100.
5) UDP-2,3-diacetamido-2,3-dideoxy-alpha-D-glucuronate <=> UDP-2,3-diacetamido-2,3-dideoxy-alpha-D-mannuronate (R09600, EC 5.1.3.23). Catalysed by UDP-GlcNAc3NAcA epimerase: AJ81_08730.

Further reactions:
* D-Glucose 1-phosphate => dTDP-glucose. dTTP + D-Glucose 1-phosphate <=> Diphosphate + dTDP-glucose (R02328, EC 2.7.7.24). Catalysed by glucose-1-phosphate thymidylyltransferase: AJ81_02625.
* 1,6-Anhydro-N-acetyl-beta-muramate => N-Acetylmuramic acid 6-phosphate. ATP + 1,6-Anhydro-N-acetyl-beta-muramate + H2O <=> ADP + N-Acetylmuramic acid 6-phosphate (R12755, EC 2.7.1.170). Catalysed by anhydro-N-acetylmuramic acid kinase: AJ81_04315.
* alpha-D-Glucose => alpha-D-Glucose 6-phosphate. ATP + alpha-D-Glucose <=> ADP + alpha-D-Glucose 6-phosphate (R01786, EC 2.7.1.2). Catalysed by glucokinase: AJ81_00855.
* UDP-N-acetyl-alpha-D-glucosamine <=> UDP-N-acetyl-D-mannosamine (R00420, EC 5.1.3.14). Catalysed by UDP-N-acetylglucosamine 2-epimerase (non-hydrolysing): AJ81_09395.
* UDP-glucose <=> UDP-alpha-D-galactose (R00291, EC 5.1.3.2). Catalysed by UDP-glucose 4-epimerase: AJ81_01250.
* D-Glucose 1-phosphate => ADP-glucose. ATP + D-Glucose 1-phosphate <=> Diphosphate + ADP-glucose (R00948, EC 2.7.7.27). Catalysed by glucose-1-phosphate adenylyltransferase: AJ81_06745, AJ81_06750.
* alpha-D-Glucose 6-phosphate <=> D-Fructose 6-phosphate (R13199, EC 5.3.1.9). Catalysed by glucose-6-phosphate isomerase: AJ81_05140.

Modules complete in this genome:
* UDP-Gal biosynthesis, Gal => UDP-Gal (M00554)
* UDP-GlcNAc biosynthesis, prokaryotes, Fru-6P => UDP-GlcNAc (M00909)
* UDP-MurNAc biosynthesis, Fru-6P => UDP-MurNAc (M00995)
* GDP-Man biosynthesis, Fru-6P => GDP-Man (M01000)
